Tropane, piperidine and pyridine alkaloid biosynthesis in Zymomonas mobilis subsp. mobilis (strain ATCC 10988 / DSM 424 / LMG 404 / NCIMB 8938 / NRRL B-806 / ZM1)
Subsystem of Path2Models BMID000000142374, a genome-scale metabolic model of Zymomonas mobilis subsp. mobilis (strain ATCC 10988 / DSM 424 / LMG 404 / NCIMB 8938 / NRRL B-806 / ZM1). It holds 2 reactions and 6 genes.
The model assigns no subsystems; reactions are grouped by the KEGG pathway of their KEGG reaction, so a group may be only a fragment of its pathway. Arrows are two-way because the pipeline did not curate directions.

1. L-Phenylalanine:2-oxoglutarate aminotransferase, EC 2.6.1.1, 2.6.1.24, 2.6.1.42, 2.6.1.5, 2.6.1.57, 2.6.1.58, 2.6.1.60, 2.6.1.7, 2.6.1.9
   2-oxoglutarate + L-phenylalanine <-> keto-phenylpyruvate + L-glutamate  (intracellular)
   Genes: Zmob_0366 or Zmob_0956 or Zmob_1087 or Zmob_1197 or Zmob_1746 or Zmob_0884

2. L-phenylalanine:pyruvate aminotransferase, EC 2.6.1.58
   pyruvate + L-phenylalanine <-> keto-phenylpyruvate + L-alanine zwitterion  (intracellular)
   Genes: Zmob_0366 or Zmob_0884 or Zmob_0956 or Zmob_1087 or Zmob_1197 or Zmob_1746